One subsystem of KBase model GCF_001314305.1, a genome-scale metabolic model of Stenotrophomonas acidaminiphila: 4 reactions and 4 genes.
The model file names no subsystems; reactions are grouped by the subsystem or pathway that their identifiers have in BiGG, VMH, KEGG or MetaCyc, so a group may be only a fragment of its pathway.

1. AMP,sulfite:thioredoxin-disulfide oxidoreductase(adenosine-5'-phosphosulfate-forming), EC 1.8.4.10
   APS + trdrd → AMP + H+ + Sulfite + trdox  (cytosol)
   Genes: AOT14_RS13615
   KEGG R07176

2. hydrogen-sulfide:NADP+ oxidoreductase, EC 1.8.1.2, 1.8.2.2
   3 H2O + 3 NADP + H2S ⇌ 3 NADPH + 3 H+ + Sulfite  (cytosol)
   Genes: AOT14_RS13605 and AOT14_RS13610
   KEGG R00858

3. adenosine 3',5'-bisphosphate,sulfite:oxidized-thioredoxin oxidoreductase (3'-phosphoadenosine-5'-phosphosulfate -forming), EC 1.8.4.8
   3-phosphoadenylylsulfate + trdrd → Adenosine 3-5-bisphosphate + H+ + Sulfite + trdox  (cytosol)
   Genes: AOT14_RS13615
   KEGG R02021

4. FMNH2-dependent monooxygenase (methanesulfonate), EC 1.14.14.34
   O2 + FMNH2 + methanesulfonate → H2O + FMN + Formaldehyde + H+ + Sulfite  (cytosol)
   Genes: AOT14_RS13120

Genes: AOT14_RS13615, AOT14_RS13120, AOT14_RS13605, AOT14_RS13610

Subsystem: Sulfur metabolism